Lactobacillus crispatus strain UMNLC14 (Tjmoutinho/Lactobacillus): Fatty acid elongation
Organism: Lactobacillus crispatus
6 reactions and 1 gene.
The model file names no subsystems; reactions are grouped by the subsystem or pathway that their identifiers have in BiGG, VMH, KEGG or MetaCyc, so a group may be only a fragment of its pathway.

reaction | equation | compartment | EC | gene rule | PMID
Hexanoyl-CoA:acetyl-CoA C-acyltransferase | Acetyl-CoA + Hexanoyl-CoA <-> CoA + 3-Oxooctanoyl-CoA | cytosol | 2.3.1.16 | 47770__SBML_DOTOSBML_DOT__peg_._1174 | -
Octanoyl-CoA:acetyl-CoA C-acyltransferase | Acetyl-CoA + Octanoyl-CoA <-> CoA + 3-Oxodecanoyl-CoA | cytosol | 2.3.1.16 | 47770__SBML_DOTOSBML_DOT__peg_._1174 | -
myristoyl-CoA:acetylCoA C-myristoyltransferase | Acetyl-CoA + Myristoyl-CoA <-> CoA + 3-Oxopalmitoyl-CoA | cytosol | 2.3.1.155, 2.3.1.16 | 47770__SBML_DOTOSBML_DOT__peg_._1174 | -
Decanoyl-CoA:acetyl-CoA C-acyltransferase | Acetyl-CoA + Decanoyl-CoA <-> CoA + 3-Oxododecanoyl-CoA | cytosol | 2.3.1.16 | 47770__SBML_DOTOSBML_DOT__peg_._1174 | -
butanoyl-CoA:acetyl-CoA C-butanoyltransferase | Acetyl-CoA + Butyryl-CoA <-> CoA + 3-Oxohexanoyl-CoA | cytosol | 2.3.1.16, 2.3.1.9 | 47770__SBML_DOTOSBML_DOT__peg_._1174 or 47770__SBML_DOTOSBML_DOT__peg_._1174 | -
Lauroyl-CoA:acetyl-CoA C-acyltransferase | Acetyl-CoA + Lauroyl-CoA <-> CoA + 3-Oxotetradecanoyl-CoA | cytosol | 2.3.1.16 | 47770__SBML_DOTOSBML_DOT__peg_._1174 | -